One subsystem of AGORA2 Streptococcus sanguinis SK1059, a genome-scale metabolic model of Streptococcus sanguinis SK1059, version 2.01: 16 reactions and 21 genes.

1. beta-D-Glucose-6-phosphateNADP+ 1-oxoreductase, EC 1.1.1.49
   beta-D-glucose 6-phosphate + NADP+ <-> 6-phospho-D-glucono-1,5-lactone + H+ + NADPH  (cytosol)
   Genes: 888823.3.257_46.peg

2. 6-Phosphogluconolactonase, EC 3.1.1.31
   6-phospho-D-glucono-1,5-lactone + H2O -> 6-Phospho-D-gluconate + H+  (cytosol)
   Genes: 888823.3.948_32.peg

3. Phosphogluconate Dehydrogenase, EC 1.1.1.351, 1.1.1.44
   6-Phospho-D-gluconate + NADP+ -> CO2 + NADPH + D-ribulose 5-phosphate(2-)  (cytosol)
   Genes: 888823.3.20_18.peg

4. Ribulose 5-Phosphate 3-Epimerase, EC 5.1.3.1
   D-ribulose 5-phosphate(2-) <-> D-xylulose 5-phosphate(2-)  (cytosol)
   Genes: (HMPREF9396_RS07660 or rpe) or (HMPREF9396_RS02185 or WP_032908135.1)

5. Transketolase, EC 2.2.1.1
   alpha-D-Ribose 5-phosphate + D-xylulose 5-phosphate(2-) <-> Glyceraldehyde 3-phosphate + Sedoheptulose 7-phosphate  (cytosol)
   Genes: 888823.3.1524_42.peg

6. 2-Deoxy-D-ribose-5-phosphate acetaldehyde-lyase, EC 4.1.2.4
   2-deoxy-D-ribose 5-phosphate(2-) <-> Acetaldehyde + Glyceraldehyde 3-phosphate  (cytosol)
   Genes: HMPREF9396_RS04025

7. Transaldolase, EC 2.2.1.2
   Glyceraldehyde 3-phosphate + Sedoheptulose 7-phosphate <-> D-Erythrose 4-phosphate + D-Fructose 6-phosphate  (cytosol)
   Genes: 888823.3.1498_41.peg or 888823.3.2048_41.peg

8. Sedoheptulose 1,7-bisphosphate D-glyceraldehyde-3-phosphate-lyase, EC 4.1.2.13
   Sedoheptulose 1,7-bisphosphate <-> Dihydroxyacetone phosphate + D-Erythrose 4-phosphate  (cytosol)
   Genes: HMPREF9396_RS07070

9. Transketolase, EC 2.2.1.1
   D-Erythrose 4-phosphate + D-xylulose 5-phosphate(2-) <-> D-Fructose 6-phosphate + Glyceraldehyde 3-phosphate  (cytosol)
   Genes: 888823.3.1524_42.peg

10. ATPSedoheptulose 7-phosphate 1-phosphotransferase, EC 2.7.1.11
   ATP + Sedoheptulose 7-phosphate -> ADP + H+ + Sedoheptulose 1,7-bisphosphate  (cytosol)
   Genes: HMPREF9396_RS04890

11. Ribose-5-Phosphate Isomerase, EC 5.3.1.6
   alpha-D-Ribose 5-phosphate <-> D-ribulose 5-phosphate(2-)  (cytosol)
   Genes: 888823.3.593_39.peg

12. glucose 6-phosphate dehydrogenase
   D-Glucose 6-phosphate + NADP+ -> 6-phospho-D-glucono-1,5-lactone + H+ + NADPH  (cytosol)
   Genes: 888823.3.257_46.peg

13. ATP:Sedoheptulose 1-Phosphotransferase, EC 2.7.1.3
   Sedoheptulose + ATP <-> Sedoheptulose 1-phosphate + ADP + H+  (cytosol)
   Genes: HMPREF9396_RS04040

14. Phosphopentomutase, EC 5.4.2.-, 5.4.2.2, 5.4.2.7
   alpha-D-Ribose 1-phosphate <-> alpha-D-Ribose 5-phosphate  (cytosol)
   Genes: WP_002924354.1 or WP_002924559.1 or HMPREF9396_RS02945

15. Phosphoribosylpyrophosphate Synthetase, EC 2.7.6.1
   ATP + alpha-D-Ribose 5-phosphate <-> AMP + H+ + 5-Phospho-alpha-D-ribose 1-diphosphate  (cytosol)
   Genes: HMPREF9396_RS03165 or DQM63_RS00210 or HMPREF9396_RS08830

16. 2-Deoxy-D-Ribose 1-Phosphate 1, 5-Phosphomutase Ec:5.4.2.7
   2-Deoxy-D-ribose 1-phosphate <-> 2-deoxy-D-ribose 5-phosphate(2-)  (cytosol)
   Genes: HMPREF9396_RS02945 or WP_002924559.1 or WP_002924354.1

Genes: HMPREF9396_RS04025, HMPREF9396_RS07070, 888823.3.257_46.peg, 888823.3.20_18.peg, HMPREF9396_RS04040, HMPREF9396_RS04890, 888823.3.948_32.peg, WP_002924354.1, WP_002924559.1, HMPREF9396_RS02945, HMPREF9396_RS03165, DQM63_RS00210, HMPREF9396_RS08830, HMPREF9396_RS07660, rpe, HMPREF9396_RS02185, WP_032908135.1, 888823.3.593_39.peg, 888823.3.1498_41.peg, 888823.3.2048_41.peg, 888823.3.1524_42.peg

Subsystem: Pentose phosphate pathway